One subsystem of 1122979.3 (emmamglass/bacterialvaginosis_interactions), a genome-scale metabolic model of Prevotella amnii DSM 23384 = JCM 14753: 3 reactions and 7 genes.
The model file names no subsystems; reactions are grouped by the subsystem or pathway that their identifiers have in BiGG, VMH, KEGG or MetaCyc, so a group may be only a fragment of its pathway.
The model names genes by KEGG entries, such as pfus:ADJ77_09730. These are probably homologs, not this organism's own genes.

reaction | equation | compartment | EC | gene rule | PMID
GLUTATHIONE PEROXIDASE 6 | H2O2 + 2 GSH => 2 H2O + Oxidized glutathione | cytosol | 1.11.1.9 | pfus:ADJ77_09730 or pmz:HMPREF0659_A5940 or bip:Bint_2333 | -
Cytosol Aminopeptidase | R-S-Cysteinylglycine + H2O <=> Glycine + R-S-Alanine | cytosol | 3.4.11.1, 3.4.11.2, 3.4.11.23 | poc:NCTC13071_01404 or pje:CRM71_05835 or nco:AAW31_09975 or tav:G4V39_07670 | -
L-cysteinylglycine dipeptidase | Cys-Gly + H2O <=> Glycine + L-Cysteine | cytosol | 3.4.11.1, 3.4.11.2, 3.4.11.23 | poc:NCTC13071_01404 or pje:CRM71_05835 or nco:AAW31_09975 or tav:G4V39_07670 | -

Subsystem: Glutathione metabolism